One subsystem of blankName (saracardoso/Metabolic_Models), a genome-scale metabolic model of Homo sapiens: 9 reactions.

1. MAR09725
   NADP+ [cytosol] + NADPH [nucleus] <=> NADP+ [nucleus] + NADPH [cytosol]

2. MAR00035
   (1aalpha,2beta,3alpha,11calpha)-1a,2,3,11c-tetrahydro-6,11-dimethylbenzo[6,7]phenanthro[3,4-b]oxirene-2,3-diol [cytosol] + (1R)-hydroxy-(2R)-glutathionyl-1,2-dihydronaphthalene [cytosol] + (1S)-hydroxy-(2S)-glutathionyl-1,2-dihydronaphthalene [cytosol] + 1,2-dihydroxy-3,4-epoxy-1,2,3,4-tetrahydronaphthalene [cytosol] + 1,2-naphthoquinone [cytosol] + 1,4-naphthoquinone [cytosol] + 1-naphthylamine [cytosol] + 1-nitro-5,6-dihydroxy-dihydronaphthalene [cytosol] + 1-nitro-5-glutathionyl-6-hydroxy-5,6-dihydronaphthalene [cytosol] + 1-nitro-5-hydroxy-6-glutathionyl-5,6-dihydronaphthalene [cytosol] + 1-nitro-7-glutathionyl-8-hydroxy-7,8-dihydronaphthalene [cytosol] + 1-nitro-7-hydroxy-8-glutathionyl-7,8-dihydronaphthalene [cytosol] + 2,2-dichloro-1,1-ethanediol [cytosol] + 2,3-dihydro-2-S-glutathionyl-3-hydroxy bromobenzene [cytosol] + 2-bromophenol [cytosol] + 3,4-dihydro-3-hydroxy-4-S-glutathionyl bromobenzene [cytosol] + 3-succinoylpyridine [cytosol] + 4-(methylnitrosamino)-1-(1-oxido-3-pyridinyl)-1-butanone [cytosol] + 4-(methylnitrosamino)-1-(3-pyridyl)-1-butanol glucuronide [cytosol] + 4-(methylnitrosamino)-1-(3-pyridyl-N-oxide)-1-butanol [cytosol] + 4,5-dihydro-4-hydroxy-5-S-glutathionyl-benzo[a]pyrene [cytosol] + 4-bromo-3,5-cyclohexadiene-1,2-dione [cytosol] + 6-[2,3-dihydroxy-1-(hydroxymethyl)propyl]-1,2-dihydro-7-hydroxy-9-methoxy-cyclopenta[c][1]benzopyran-3,4-dione [cytosol] + 7,8-dihydro-7-hydroxy-8-S-glutathionyl-benzo[a]pyrene [cytosol] + 7-hydroxymethyl-12-methylbenz[a]anthracene sulfate [cytosol] + 9-hydroxybenzo[a]pyrene-4,5-oxide [cytosol] + aflatoxin B1-endo-8,9-epoxide [cytosol] + aflatoxin B1-exo-8,9-epoxide-GSH [cytosol] + aflatoxin M1-8,9-epoxide [cytosol] + aflatoxin Q1 [cytosol] + benzo[a]pyrene-7,8-dihydrodiol-9,10-oxide [cytosol] + dichloroacetate [cytosol] + gamma-hydroxy-3-pyridinebutanoate [cytosol] + 2 hydrobromic acid [cytosol] + hydrochloride [cytosol] + nitrogen [cytosol] + NNAL-N-glucuronide [cytosol] + N-nitrosomethanamine [cytosol] + S-(1,2-dichlorovinyl)glutathione [cytosol] + S-(2,2-dichloro-1-hydroxy)ethyl glutathione [cytosol] + S-(2-hydroxyethyl)glutathione [cytosol] + trans-5,6-dihydro-5,6-dihydroxy-7,12-dimethylbenz[a]anthracene [cytosol] + trichloroethanol glucuronide [cytosol] => xenobiotics [extracellular] Closed in the default model.

3. MAR00036
   (11R)-HPETE [cytosol] + (13E)-11alpha-hydroxy-9,15-dioxoprost-13-enoate [cytosol] + (13E)-tetranor-16-carboxy-LTE4 [peroxisome] + (18R)-hydroxy-(5Z,8Z,11Z,14Z,16E)-eicosapentaenoic acid [cytosol] + 10,11-dihydro-12R-hydroxy-LTC4 [cytosol] + 10,11-dihydro-12R-hydroxy-LTC4 [mitochondria] + 10,11-dihydro-12R-hydroxy-LTC4 [peroxisome] + 10-HETE [cytosol] + 10-HETE [endoplasmic reticulum] + 10-hydroxy-octadec-(12Z)-enoate-9-beta-D-glucuronide [cytosol] + 10-hydroxy-octadec-(12Z)-enoate-9-beta-D-glucuronide [endoplasmic reticulum] + 11,12,15-THETA [cytosol] + 11,12-DHET [cytosol] + 11,12-dihydroxy-(5E,7E,9E,14Z)-eicosatetraenoate [cytosol] + 11,14,15-THETA [cytosol] + 11,15-cyclo-8,12,14-trihydroxy-(5Z,9E)-eicosadienoic acid [cytosol] + 11beta-hydroxyandrost-4-ene-3,17-dione [cytosol] + 11beta-hydroxyandrost-4-ene-3,17-dione [mitochondria] + 11beta-hydroxyandrost-4-ene-3,17-dione [endoplasmic reticulum] + 11-dehydro-thromboxane B2 [cytosol] + 11-HETE [cytosol] + 11-HpODE [cytosol] + 11-trans-LTE4 [cytosol] + 12(R)-HPETE [cytosol] + 12(S)-HHT [cytosol] + 12,20-diHETE [cytosol] + 12,20-diHETE [endoplasmic reticulum] + 12,20-dioxo-LTB4 [cytosol] + 12-epi-LTB4 [cytosol] + 12-hetre [cytosol] + 12-hydroperoxyeicosatetraenoate-glyceryl-ester [cytosol] + 12-hydroxy-13-O-D-glucuronoside-octadec-(9Z)-enoate [cytosol] + 12-hydroxy-13-O-D-glucuronoside-octadec-(9Z)-enoate [endoplasmic reticulum] + 12-hydroxy-arachidonate [endoplasmic reticulum] + 12-O-D-glucuronoside-13-hydroxyoctadec-(9Z)-enoate [cytosol] + 12-O-D-glucuronoside-13-hydroxyoctadec-(9Z)-enoate [endoplasmic reticulum] + 12-oxo-10,11-dihydro-20-COOH-LTB4 [cytosol] + 12-oxo-10,11-dihydro-20-COOH-LTB4 [endoplasmic reticulum] + 12-oxo-c-LTB3 [endoplasmic reticulum] + 12-oxoETE [cytosol] + 13(S)-HODE [cytosol] + 13,14-dihydro-15-keto-PGD2 [cytosol] + 13,14-dihydro-lipoxin A4 [cytosol] + 13-cis-retinoyl-beta-D-glucuronide [endoplasmic reticulum] + 13-HETE [cytosol] + 14,15-DHET [cytosol] + 14,15-EET [endoplasmic reticulum] + 15(S)-HEPE [cytosol] + 15(S)-HETrE [cytosol] + 15-deoxy-delta-12,14-PGD2 [cytosol] + 15-deoxy-delta-12,14-PGJ2 [cytosol] + 15-deoxy-PGD2 [cytosol] + 15-epi-lipoxin A4 [cytosol] + 15-epi-lipoxin A4 [peroxisome] + 15-epi-lipoxin A4 [endoplasmic reticulum] + 15-epi-lipoxin A5 [cytosol] + 15-epi-lipoxin A5 [peroxisome] + 15-epi-lipoxin A5 [endoplasmic reticulum] + 15-epi-lipoxin B4 [cytosol] + 15-epi-lipoxin B4 [peroxisome] + 15-epi-lipoxin B4 [endoplasmic reticulum] + 15-epi-lipoxin B5 [cytosol] + 15-epi-lipoxin B5 [peroxisome] + 15-epi-lipoxin B5 [endoplasmic reticulum] + 15-keto-prostaglandin F2alpha [cytosol] + 15-oxo-prostaglandin E2-glyceryl ester [cytosol] + 16(R)-HETE [cytosol] + 16,18-oxo-18-CoA-dinor-LTE4 [peroxisome] + 17-HETE [cytosol] + 18-COOH-LTB4 [mitochondria] + 18-COOH-LTE4 [peroxisome] + 18-HETE [cytosol] + 18-hydroxy-arachidonate [endoplasmic reticulum] + 19(S)-HETE [cytosol] + 20-hydroxy-5S-HETE [cytosol] + 20-hydroxy-LTB5 [cytosol] + 20-hydroxy-LTB5 [endoplasmic reticulum] + 20-OH-hepoxilin A3 [cytosol] + 20-OH-hepoxilin A3 [endoplasmic reticulum] + 20-trihydroxy-LTB4 [cytosol] + 3(S),10(R)-OH-octadeca-6-trans-4,12-cis-trienoate [mitochondria] + 3(S),10(R)-OH-octadeca-6-trans-4,12-cis-trienoate [peroxisome] + 5(S),6(S)-epoxy-15(R)-HEPE [nucleus] + 5(S)-HEPE [peroxisome] + 5(S)-HpEPE [nucleus] + 5,12,18R-TriHEPE [cytosol] + 5,12,20-TriHETE [cytosol] + 5,12-dihydroxy-(6E)-LTB5 [cytosol] + 5,15-DiHETE [cytosol] + 5,6-DHET [cytosol] + 5,6-EET [endoplasmic reticulum] + 5,6-epoxy-(8Z)-tetradecenoic acid [cytosol] + 5-oxo-12(R)-hydroxy-eicosa-(8E,10E,14Z)-trienoyl-CoA [cytosol] + 5-oxo-12(R)-hydroxy-eicosa-(8E,10E,14Z)-trienoyl-CoA [endoplasmic reticulum] + 5-oxo-12(S)-hydroxy-eicosa-(8E,10E,14Z)-trienoyl-CoA [cytosol] + 5-oxo-12(S)-hydroxy-eicosa-(8E,10E,14Z)-trienoyl-CoA [endoplasmic reticulum] + 6,7-dihydro-12-epi-LTB4 [cytosol] + 6,7-dihydro-12-epi-LTB4 [mitochondria] + 6,7-dihydro-12-epi-LTB4 [peroxisome] + 6,7-dihydro-LTB4 [cytosol] + 6,7-dihydro-LTB4 [mitochondria] + 6,7-dihydro-LTB4 [peroxisome] + 6,7-dihydro-LTB4 [endoplasmic reticulum] + 6-oxo-prostaglandin E1 [cytosol] + 6-oxo-prostaglandin F1alpha [endoplasmic reticulum] + 6-trans-12-epi-LTB4 [cytosol] + 6-trans-12-epi-LTB4 [mitochondria] + 6-trans-12-epi-LTB4 [peroxisome] + 6-trans-LTB4 [cytosol] + 6-trans-LTB4 [mitochondria] + 6-trans-LTB4 [peroxisome] + 7-HETE [cytosol] + 8(S)-HETE [cytosol] + 8,9-DHET [cytosol] + 8,9-EET [endoplasmic reticulum] + 8,9-epoxy-(5Z)-tetradecenoic acid [cytosol] + 8-HETE [cytosol] + 9-HETE [cytosol] + hepoxilin A3-c [cytosol] + hepoxilin A3-c [peroxisome] + leukotriene D5 [cytosol] + lipoxin A4 [nucleus] + lipoxin A4 [peroxisome] + lipoxin A4 [endoplasmic reticulum] + lipoxin B4 [peroxisome] + lipoxin B4 [endoplasmic reticulum] + malonic-dialdehyde [cytosol] + N-acetyl-LTE4 [cytosol] + N-acetyl-LTE4 [nucleus] + omega-carboxy-trinor-LTB4 [mitochondria] + omega-carboxy-trinor-LTB4 [peroxisome] + prostaglandin E2 [endoplasmic reticulum] + prostaglandin E3 [nucleus] + prostaglandin H1 [endoplasmic reticulum] + prostaglandin J2 [endoplasmic reticulum] + prostaglandin-PGB2-glyceryl ester [cytosol] + prostaglandin-PGE2-1-glyceryl ester [cytosol] + prostaglandin-PGE2-3-glyceryl ester [cytosol] + S-(11-hydroxy-9-deoxy-delta12-PGD2)-glutathione [cytosol] + S-(11-OH-9-deoxy-delta9,12-PGD2)-glutathione [cytosol] + S-(PGA1)-glutathione [cytosol] + S-(PGA2)-glutathione [cytosol] + S-(PGJ2)-glutathione [cytosol] + trioxilin A3 [cytosol] + trioxilin A3 [peroxisome] + trioxilin A3 [endoplasmic reticulum] + trioxilin B3 [cytosol] => arachidonate derivatives [extracellular]

4. MAR00037
   16alpha-hydroxyestrone [cytosol] + 16alpha-hydroxyestrone [endoplasmic reticulum] + 19-hydroxytestosterone [endoplasmic reticulum] + 21-hydroxyallopregnanolone [cytosol] + 27alpha-hydroxy-7-dehydrocholesterol [cytosol] + 2-hydroxy-17beta-estradiol-1-S-glutathione [cytosol] + 2-hydroxy-17beta-estradiol-1-S-glutathione [mitochondria] + 2-hydroxy-17beta-estradiol-1-S-glutathione [peroxisome] + 2-hydroxy-17beta-estradiol-1-S-glutathione [endoplasmic reticulum] + 2-hydroxy-17beta-estradiol-4-S-glutathione [cytosol] + 2-hydroxy-17beta-estradiol-4-S-glutathione [mitochondria] + 2-hydroxy-17beta-estradiol-4-S-glutathione [peroxisome] + 2-hydroxy-17beta-estradiol-4-S-glutathione [endoplasmic reticulum] + 2-hydroxy-3-methoxy-17beta-estradiol [cytosol] + 2-hydroxy-3-methoxyestrone [cytosol] + 2-hydroxyestradiol-17beta [lysosome] + 2-hydroxyestradiol-17beta [endoplasmic reticulum] + 2-hydroxyestrone-1-S-glutathione [cytosol] + 2-hydroxyestrone-1-S-glutathione [mitochondria] + 2-hydroxyestrone-1-S-glutathione [peroxisome] + 2-hydroxyestrone-1-S-glutathione [endoplasmic reticulum] + 2-hydroxyestrone-4-S-glutathione [cytosol] + 2-hydroxyestrone-4-S-glutathione [mitochondria] + 2-hydroxyestrone-4-S-glutathione [peroxisome] + 2-hydroxyestrone-4-S-glutathione [endoplasmic reticulum] + 2-methoxyestradiol-17beta [cytosol] + 2-methoxyestrone [cytosol] + 2-methoxyestrone [endoplasmic reticulum] + 3alpha,7alpha,12alpha,25-tetrahydroxy-5beta-cholestane-24-one [endoplasmic reticulum] + 3alpha-hydroxy-5alpha-pregnan-20-one [cytosol] + 3-monoiodo-L-thyronine [endoplasmic reticulum] + 3-O-methyldopa [cytosol] + 4-(2-amino-3-hydroxyphenyl)-4-oxobutanoic acid-O-glucoside [cytosol] + 4-(methylnitrosamino)-1-(1-oxido-3-pyridinyl)-1-butanone [cytosol] + 4,6,7-trihydroxy-1,2,3,4-tetrahydroisoquinoline [cytosol] + 4,6-dihydroxyquinoline [cytosol] + 4,8-dihydroxyquinoline [cytosol] + 4-hydroxy-17beta-estradiol-2-S-glutathione [cytosol] + 4-hydroxy-17beta-estradiol-2-S-glutathione [mitochondria] + 4-hydroxy-17beta-estradiol-2-S-glutathione [peroxisome] + 4-hydroxy-17beta-estradiol-2-S-glutathione [endoplasmic reticulum] + 4-hydroxy-2-nonenal [cytosol] + 4-hydroxyestrone-2-S-glutathione [cytosol] + 4-hydroxyestrone-2-S-glutathione [mitochondria] + 4-hydroxyestrone-2-S-glutathione [peroxisome] + 4-hydroxyestrone-2-S-glutathione [endoplasmic reticulum] + 4-methoxy-17beta-estradiol [cytosol] + 4-methoxyestrone [cytosol] + estrone-2,3-semiquinone [endoplasmic reticulum] + estrone-3,4-semiquinone [endoplasmic reticulum] + methaneselenol [cytosol] => steroids [extracellular]

5. Protein pool for biomass reaction
   0.0721 glycyl-tRNA(gly) + 0.0801 L-alanyl-tRNA(ala) + 0.0512 L-arginyl-tRNA(arg) + 0.0375 L-asparaginyl-tRNA(asn) + 0.0556 L-aspartyl-tRNA(asp) + 0.0183 L-cysteinyl-tRNA(cys) + 0.0428 L-glutaminyl-tRNA(gln) + 0.0783 L-glutamyl-tRNA(glu) + 0.0228 L-histidyl-tRNA(his) + 0.0442 L-isoleucyl-tRNA(ile) + 0.0911 L-leucyl-tRNA(leu) + 0.0719 L-lysyl-tRNA(lys) + 0.0222 L-methionyl-tRNA(met) + 0.0368 L-phenylalanyl-tRNA(phe) + 0.051 L-prolyl-tRNA(pro) + 0.0661 L-seryl-tRNA(ser) + 0.0535 L-threonyl-tRNA(thr) + 0.0098 L-tryptophanyl-tRNA(trp) + 0.0281 L-tyrosyl-tRNA(tyr) + 0.0667 L-valyl-tRNA(val) => 0.0801 tRNA(ala) + 0.0512 tRNA(arg) + 0.0375 tRNA(asn) + 0.0556 tRNA(asp) + 0.0183 tRNA(cys) + 0.0428 tRNA(gln) + 0.0783 tRNA(glu) + 0.0721 tRNA(gly) + 0.0228 tRNA(his) + 0.0442 tRNA(ile) + 0.0911 tRNA(leu) + 0.0719 tRNA(lys) + 0.0222 tRNA(met) + 0.0368 tRNA(phe) + 0.051 tRNA(pro) + 0.0661 tRNA(ser) + 0.0535 tRNA(thr) + 0.0098 tRNA(trp) + 0.0281 tRNA(tyr) + 0.0667 tRNA(val) + protein pool biomass  (cytosol)

6. Generic human cell biomass reaction
   45 ATP [cytosol] + 0.0267 DNA [nucleus] + 45 H2O [cytosol] + 0.1124 RNA [cytosol] + 0.4062 glycogen [cytosol] + 0.0012 cofactor pool biomass [cytosol] + 5.3375 protein pool biomass [cytosol] + 0.2212 lipid pool biomass [cytosol] + 0.4835 metabolite pool biomass [cytosol] => 45 H+ [cytosol] + 45 Pi [cytosol] + biomass [cytosol]

7. Lipid pool for biomass reaction
   0.1155 cholesterol + 0.0115 cholesterol-ester pool + 0.0205 CL pool + 0.5029 PC-LD pool + 0.1905 PE-LD pool + 0.0692 PI pool + 0.019 PS-LD pool + 0.0613 SM pool + 0.0096 PG-CL pool => lipid pool biomass  (cytosol)

8. Small metabolite pool for biomass reaction
   0.0043 (S)-dihydroorotate + 0.0014 2,3-bisphospho-D-glycerate + 0.0022 3-phospho-D-glycerate + 0.0025 3-phosphoserine + 0.0002 acetyl-CoA + 0.0033 ADP + 0.0046 AKG + 0.0404 alanine + 0.0002 AMP + 0.0015 arginine + 0.0012 asparagine + 0.0865 aspartate + 0.0271 ATP + 0.0034 citrate + 0.0234 CoA + 0.0052 CTP + 0.0005 cysteine + 0.0001 dAMP + 0.0002 dCMP + 0.0094 DHAP + 0.0088 fructose-1,6-bisphosphate + 0.0006 fructose-6-phosphate + 0.0028 fumarate + 0.0008 GAP + 0.0002 GDP + 0.0039 glucose-6-phosphate + 0.3694 glutamate + 0.0998 glutamine + 0.0215 glycine + 0.0001 GMP + 0.0179 GSH + 0.0001 GSSG + 0.0039 GTP + 0.0024 histidine + 0.0002 isocitrate + 0.0102 isoleucine + 0.0102 leucine + 0.0029 lysine + 0.0081 malate + 0.0037 methionine + 0.0029 NAD+ + 0.0004 NADH + 0.0002 NADP+ + 0.0004 NADPH + 0.0049 phenylalanine + 0.0102 phenylpyruvate + 0.0071 proline + 0.034 pyruvate + 0.0002 ribose-5-phosphate + 0.0282 serine + 0.0388 threonine + 0.001 tryptophan + 0.0054 tyrosine + 0.0008 UDP + 0.0088 UDP-glucose + 0.0006 UDP-glucuronate + 0.052 UDP-N-acetylglucosamine + 0.0102 UTP + 0.0088 valine => metabolite pool biomass  (cytosol)

9. Cofactors and vitamins pool for biomass reaction
   0.0345 11-cis-retinol [cytosol] + 0.0172 18-hydroxy-all-trans-retinoate [cytosol] + 0.0172 18-hydroxy-all-trans-retinoate [endoplasmic reticulum] + 0.0172 24-oxo-1alpha,23,25-trihydroxyvitamin D3 [cytosol] + 0.0172 24-oxo-1alpha,23,25-trihydroxyvitamin D3 [mitochondria] + 0.0172 25-hydroxyvitamin D3-26,23-lactone [cytosol] + 0.0172 25-hydroxyvitamin D3-26,23-lactone [mitochondria] + 0.0345 3-carboxy-alpha-chromanol [cytosol] + 0.0172 4-hydroxyvitamin A1 [cytosol] + 0.0172 4-hydroxyvitamin A1 [endoplasmic reticulum] + 0.0172 4-OH-13-cis-retinal [cytosol] + 0.0172 4-OH-13-cis-retinal [endoplasmic reticulum] + 0.0172 4-OH-retinal [cytosol] + 0.0172 4-OH-retinal [endoplasmic reticulum] + 0.0345 4-oxo-13-cis-retinoate [endoplasmic reticulum] + 0.0172 4-oxo-9-cis-retinal [cytosol] + 0.0172 4-oxo-9-cis-retinal [endoplasmic reticulum] + 0.0172 4-oxo-9-cis-retinoyl-beta-glucuronide [cytosol] + 0.0172 4-oxo-9-cis-retinoyl-beta-glucuronide [endoplasmic reticulum] + 0.0172 4-oxo-all-trans-retinoate [cytosol] + 0.0172 4-oxo-all-trans-retinoate [endoplasmic reticulum] + 0.0345 4-oxoretinol [cytosol] + 0.0345 5,8-epoxy-13-cis-retinoate [cytosol] + 0.0345 9-cis-retinol [cytosol] + 0.0345 biotin [cytosol] + 0.0345 cobamide-coenzyme [mitochondria] + 0.0345 FADH2 [cytosol] + 0.0345 gamma-CEHC-glucuronide [cytosol] + 0.0345 heme [mitochondria] + 0.0345 L-carnitine [cytosol] + 0.0345 lipoic acid [cytosol] + 0.0345 N-retinylidene-N-retinylethanolamine [cytosol] + 0.0345 pyridoxal-phosphate [cytosol] + 0.0345 riboflavin [cytosol] + 0.0345 tetrahydrobiopterin [cytosol] + 0.0345 THF [cytosol] + 0.0345 thiamin-PP [cytosol] + 0.0345 ubiquinol [mitochondria] => cofactor pool biomass [cytosol]

Subsystem: Artificial reactions